filtered-Reactions.tbl (DriesClose/Validation-PaRMMoSaHN): CDP-diacylglycerol biosynthesis III
Organism: an organism or community that the file does not name
17 reactions and 2 genes.

1. sn-Glycerol-3-phosphate:NAD+ 2-oxidoreductase (rxn00611_c0), EC 1.1.1.8
   H+ + NADH + Glycerone-phosphate → NAD + Glycerol-3-phosphate  (cytosol)
   Genes: MAHDIM_07610

2. sn-Glycerol-3-phosphate:NADP+ 2-oxidoreductase (rxn00612_c0), EC 1.1.1.94
   H+ + NADPH + Glycerone-phosphate → NADP + Glycerol-3-phosphate  (cytosol)
   Genes: MAHDIM_07610

3. CTP:phosphatidate cytidyltransferase (rxn06043_c0), EC 2.7.7.41
   CTP + 1,2-diacyl-sn-glycerol 3-phosphate ⇌ PPi + H+ + CDP-diacylglycerol  (cytosol)
   Genes: MAHDIM_12135

4. CDP-diacylglycerol synthetase (n-C12:0) (rxn08306_c0), EC 2.7.7.41
   CTP + 1,2-didodecanoyl-sn-glycerol 3-phosphate → PPi + H+ + CDP-1,2-didodecanoylglycerol  (cytosol)
   Genes: MAHDIM_12135

5. CDP-diacylglycerol synthetase (n-C14:0) (rxn08307_c0), EC 2.7.7.41
   CTP + 1,2-ditetradecanoyl-sn-glycerol 3-phosphate → PPi + H+ + CDP-1,2-ditetradecanoylglycerol  (cytosol)
   Genes: MAHDIM_12135

6. CDP-diacylglycerol synthetase (n-C14:1) (rxn08308_c0), EC 2.7.7.41
   CTP + 1,2-ditetradec-7-enoyl-sn-glycerol 3-phosphate → PPi + H+ + CDP-1,2-ditetradec-7-enoylglycerol  (cytosol)
   Genes: MAHDIM_12135

7. CDP-diacylglycerol synthetase (n-C16:0) (rxn08309_c0), EC 2.7.7.41
   CTP + 1,2-dihexadecanoyl-sn-glycerol 3-phosphate → PPi + H+ + CDP-1,2-dihexadecanoylglycerol  (cytosol)
   Genes: MAHDIM_12135

8. CDP-diacylglycerol synthetase (n-C16:1) (rxn08310_c0), EC 2.7.7.41
   CTP + 1,2-dihexadec-9-enoyl-sn-glycerol 3-phosphate → PPi + H+ + CDP-1,2-dihexadec-9-enoylglycerol  (cytosol)
   Genes: MAHDIM_12135

9. CDP-diacylglycerol synthetase (n-C18:0) (rxn08311_c0), EC 2.7.7.41
   CTP + 1,2-dioctadecanoyl-sn-glycerol 3-phosphate → PPi + H+ + CDP-1,2-dioctadecanoylglycerol  (cytosol)
   Genes: MAHDIM_12135

10. CDP-diacylglycerol synthetase (n-C18:1) (rxn08312_c0), EC 2.7.7.41
   CTP + 1,2-dioctadec-11-enoyl-sn-glycerol 3-phosphate → PPi + H+ + CDP-1,2-dioctadec-11-enoylglycerol  (cytosol)
   Genes: MAHDIM_12135

11. isoheptadecanoyl-phosphatidate cytidylyltransferase (rxn10220_c0), EC 2.7.7.41
   CTP + 1,2-diisoheptadecanoyl-sn-glycerol 3-phosphate ⇌ PPi + H+ + CDP-1,2-diisoheptadecanoylglycerol  (cytosol)
   Genes: MAHDIM_12135

12. anteisoheptadecanoyl-phosphatidate cytidylyltransferase (rxn10221_c0), EC 2.7.7.41
   CTP + 1,2-dianteisoheptadecanoyl-sn-glycerol 3-phosphate ⇌ PPi + H+ + CDP-1,2-dianteisoheptadecanoylglycerol  (cytosol)
   Genes: MAHDIM_12135

13. isotetradecanoyl-phosphatidate cytidylyltransferase (rxn10222_c0), EC 2.7.7.41
   CTP + 1,2-diisotetradecanoyl-sn-glycerol 3-phosphate ⇌ PPi + H+ + CDP-1,2-diisotetradecanoylglycerol  (cytosol)
   Genes: MAHDIM_12135

14. isopentadecanoyl-phosphatidate cytidylyltransferase (rxn10223_c0), EC 2.7.7.41
   CTP + 1,2-diisopentadecanoyl-sn-glycerol 3-phosphate ⇌ PPi + H+ + CDP-1,2-diisopentadecanoylglycerol  (cytosol)
   Genes: MAHDIM_12135

15. anteisopentadecanoyl-phosphatidate cytidylyltransferase (rxn10224_c0), EC 2.7.7.41
   CTP + 1,2-dianteisopentadecanoyl-sn-glycerol 3-phosphate ⇌ PPi + H+ + CDP-1,2-dianteisopentadecanoylglycerol  (cytosol)
   Genes: MAHDIM_12135

16. isohexadecanoyl-phosphatidate cytidylyltransferase (rxn10225_c0), EC 2.7.7.41
   CTP + 1,2-diisohexadecanoyl-sn-glycerol 3-phosphate ⇌ PPi + H+ + CDP-1,2-diisohexadecanoylglycerol  (cytosol)
   Genes: MAHDIM_12135

17. CDP-2-O-(3'-hydroxy)geranyl-3-O-geranyl-sn-glycerol synthase (rxn10457_c0), EC 2.7.7.41
   CTP + 2-O-(3’-hydroxy)geranyl-3-O-geranyl-sn-glycerol → PPi + CDP-2-O-(3’-hydroxy)geranyl-3-O-geranyl-sn-glycerol  (cytosol)
   Genes: MAHDIM_12135